One subsystem of Path2Models BMID000000140702, a genome-scale metabolic model of Lactobacillus crispatus (strain ST1): 11 reactions and 10 genes.
The model assigns no subsystems; reactions are grouped by the KEGG pathway of their KEGG reaction, so a group may be only a fragment of its pathway. Arrows are two-way because the pipeline did not curate directions.

reaction | equation | compartment | EC | gene rule | PMID
ATP:dephospho-CoA 3'-phosphotransferase | H(+) + CoA + ADP <-> ATP + 3'-dephospho-CoA(2-) | intracellular | 2.7.1.24 | LCRIS_01529 or MetaCyc_GIX1_1594_MONOMER | -
ATP:pantetheine-4'-phosphate adenylyltransferase | H(+) + ATP + D-pantetheine 4'-phosphate <-> diphosphate(3-) + 3'-dephospho-CoA(2-) | intracellular | 2.7.7.3 | LCRIS_00856 or MetaCyc_GIX1_919_MONOMER | -
Dephospho-CoA nucleotidohydrolase | H2O + 3'-dephospho-CoA(2-) <-> 2 H(+) + AMP + D-pantetheine 4'-phosphate | intracellular | 3.6.1.9 | LCRIS_00856 | -
ATP:pantothenate 4'-phosphotransferase | H(+) + D-pantetheine 4'-phosphate + ADP <-> pantetheine + ATP | intracellular | 2.7.1.33, 2.7.1.34 | LCRIS_01697 | -
N-[(R)-4'-Phosphopantothenoyl]-L-cysteine carboxy-lyase | H(+) + N-[(R)-4-phosphonatopantothenoyl]-L-cysteinate <-> CO(2) + D-pantetheine 4'-phosphate | intracellular | 4.1.1.36 | LCRIS_00990 or MetaCyc_GIX1_1054_MONOMER | -
[Acyl-carrier-protein] 4'-pantetheine-phosphohydrolase | H2O + holo-[acyl-carrier protein] <-> apo-[acyl-carrier protein] + D-pantetheine 4'-phosphate | intracellular | 3.1.4.14 | - | -
CoA:apo-[acyl-carrier-protein] pantetheinephosphotransferase | CoA + apo-[acyl-carrier protein] <-> adenosine 3',5'-bisphosphate + holo-[acyl-carrier protein] | intracellular | 2.7.8.-, 2.7.8.7 | LCRIS_00271 or MetaCyc_GIX1_281_MONOMER | -
(R)-4'-Phosphopantothenate:L-cysteine ligase | H(+) + diphosphate(3-) + AMP + N-[(R)-4-phosphonatopantothenoyl]-L-cysteinate <-> ATP + (R)-4'-phosphopantothenate + L-cysteine zwitterion | intracellular | 6.3.2.5 | LCRIS_00990 | -
(R)-4'-Phosphopantothenate:L-cysteine ligase | (R)-4'-phosphopantothenate + L-cysteine zwitterion + CTP(3-) <-> H(+) + diphosphate(3-) + CMP + N-[(R)-4-phosphonatopantothenoyl]-L-cysteinate | intracellular | 6.3.2.5 | LCRIS_00990 or MetaCyc_GIX1_1054_MONOMER | -
ATP:pantothenate 4'-phosphotransferase | H(+) + N-[(R)-4-phosphonatopantothenoyl]-L-cysteinate + ADP <-> ATP + N-[(R)-pantothenoyl]-L-cysteinate | intracellular | 2.7.1.33 | LCRIS_01697 | -
ATP:pantothenate 4'-phosphotransferase | H(+) + (R)-4'-phosphopantothenate + ADP <-> ATP + (R)-pantothenate | intracellular | 2.7.1.33 | LCRIS_01697 or MetaCyc_GIX1_1769_MONOMER | -

Subsystem: Pantothenate and CoA biosynthesis